Model Exported from COBRA Toolbox (HerbertYao/algal-pcFBA): Carbohydrate metabolism: Fructose and mannose metabolism
Organism: an organism or community that the file does not name
5 reactions and 9 genes.

- NAD+ + D-Mannitol ⇌ H+ + Reduced nicotinamide adenine dinucleotide + D-Mannose in the chloroplast. mannitol dehydrogenase (EC 1.1.1.255), encoded by CHLREDRAFT_134761 or CHLREDRAFT_132186 or CHLREDRAFT_158244 or CHLREDRAFT_190510.
- Adenosine 5'-triphosphate + D-Mannose → H+ + Adenosine 5'-diphosphate + D-Mannose 6-phosphate in the chloroplast. ATP:D-mannose 6-phosphotransferase, encoded by CHLREDRAFT_146575.
- H+ + Reduced nicotinamide adenine dinucleotide phosphate + D-Mannose 6-phosphate → NADP+ + D-Mannitol 1-phosphate in the chloroplast. mannose-6-phosphate 6-reductase (EC 1.1.1.224), encoded by CHLREDRAFT_158244.
- Adenosine 5'-triphosphate + beta-D-Fructose → H+ + Adenosine 5'-diphosphate + D-Fructose 1-phosphate in the chloroplast. ATP:D-fructose 1-phosphotransferase, encoded by CHLREDRAFT_101965.
- D-Fructose 1-phosphate → Dihydroxyacetone phosphate + D-Glyceraldehyde in the chloroplast. fructose-bisphosphate aldolase (EC 4.1.2.13), encoded by CHLREDRAFT_29185 or CHLREDRAFT_24459 or CHLREDRAFT_152892.

Genes: CHLREDRAFT_134761, CHLREDRAFT_132186, CHLREDRAFT_158244, CHLREDRAFT_190510, CHLREDRAFT_101965, CHLREDRAFT_146575, CHLREDRAFT_29185, CHLREDRAFT_24459, CHLREDRAFT_152892